One subsystem of blankName (saracardoso/Metabolic_Models), a genome-scale metabolic model of Homo sapiens: 169 reactions and 205 genes.

reaction | equation | compartment | EC | gene rule | PMID
MAR01084 | H+ + leukotriene C4 → 5-L-gamma-glutamyl + LTD4 | extracellular | 2.3.2.2 | GGT5 or GGT1 or GGTLC2 or GGT7 or GGT2P or GGTLC1 or GGT6 | 6122208 Closed in the default model.
MAR01085 | H2O + LTD4 → glycine + leukotriene E4 | extracellular | 3.4.13.19 | DPEP1 or DPEP3 or DPEP2 | 3563417, 6293969 Closed in the default model.
MAR01088 | CoA + H+ + N-acetyl-LTE4 ⇌ acetyl-CoA + leukotriene E4 | cytosol | 2.3.1.- | ZDHHC6 or HHAT or LPCAT2 or NAT14 or SH3GLB1 or ZDHHC8 or PNPLA3 or NAA10 or PORCN or ZDHHC15 or PLA2G15 or ZDHHC2 or YKT6 or NAT9 or NAA40 or LPCAT3 or NAA50 or NAA60 or LPGAT1 or MBOAT7 or PLAAT2 or NAT10 or ZDHHC4 or ESCO1 or MBOAT2 or NAT8 or LIPT1 or LPCAT1 or ZDHHC7 or ZDHHC5 or ZDHHC1 or ZDHHC12 or ZDHHC3 or ZDHHC19 or NAT16 or ZDHHC16 or ESCO2 or MBOAT1 or LCLAT1 or NAA20 or ZDHHC24 or ZDHHC14 or ZDHHC21 or LPCAT4 or ZDHHC13 or ZDHHC22 or MBOAT4 or ZDHHC20 or DGAT2L6 or ZDHHC23 or SATL1 or ZDHHC17 or ZDHHC9 or ZDHHC11 or GLYATL3 or ZDHHC18 or ZDHHC11B or NAA80 | 9870464, 9755286, 10833489, 9526099
MAR01087 | H+ + leukotriene E4 → 11-trans-LTE4 | cytosol | - | - | -
MAR01091 | CoA + H+ + N-acetyl-LTE4 ⇌ acetyl-CoA + leukotriene E4 | nucleus | 2.3.1.- | ZDHHC6 or HHAT or LPCAT2 or NAT14 or SH3GLB1 or ZDHHC8 or PNPLA3 or NAA10 or PORCN or ZDHHC15 or PLA2G15 or ZDHHC2 or YKT6 or NAT9 or NAA40 or LPCAT3 or NAA50 or NAA60 or LPGAT1 or MBOAT7 or PLAAT2 or NAT10 or ZDHHC4 or ESCO1 or MBOAT2 or NAT8 or LIPT1 or LPCAT1 or ZDHHC7 or ZDHHC5 or ZDHHC1 or ZDHHC12 or ZDHHC3 or ZDHHC19 or NAT16 or ZDHHC16 or ESCO2 or MBOAT1 or LCLAT1 or NAA20 or ZDHHC24 or ZDHHC14 or ZDHHC21 or LPCAT4 or ZDHHC13 or ZDHHC22 or MBOAT4 or ZDHHC20 or DGAT2L6 or ZDHHC23 or SATL1 or ZDHHC17 or ZDHHC9 or ZDHHC11 or GLYATL3 or ZDHHC18 or ZDHHC11B or NAA80 | 9870464, 9755286, 10833489, 9526099
MAR01093 | 5,6-epoxytetraene + H2O + NADP+ ⇌ H+ + leukotriene A4 + NADPH + O2 | cytosol | 1.13.11.31, 1.13.11.34 | ALOX5 or ALOX12 | 10224163, 9870464, 11323741
MAR01080 | H2O + leukotriene A4 → leukotriene B4 | cytosol | 3.3.2.6, 3.4.11.6 | LTA4H or RNPEP | 6490615, 2995393
MAR01100 | leukotriene B4 + NAD+ → 12-keto-LTB4 + H+ + NADH | cytosol | 1.1.1.184 | DHRS4 or CBR1 or CBR3 | 9862787, 11368003, 9799565
MAR01107 | 12-keto-LTB4 + H+ + NADPH + O2 → 12-oxo-20-hydroxy-LTB4 + H2O + NADP+ | cytosol | 1.14.13.30 | CYP4F11 or CYP4F22 or CYP4F2 or CYP4F8 or CYP4F3 | 9799565, 9862787, 11368003
MAR01109 | 12-oxo-20-hydroxy-LTB4 + H+ + NADPH + O2 → 12-oxo-20-dihydroxy-LTB4 + H2O + NADP+ | cytosol | 1.14.13.30 | CYP4F11 or CYP4F22 or CYP4F2 or CYP4F8 or CYP4F3 | 9799565, 9862787, 11368003
MAR01111 | 12-oxo-20-dihydroxy-LTB4 + H+ + NADPH + O2 → 12-oxo-20-trihydroxy-LTB4 + H2O + NADP+ | cytosol | 1.14.13.30 | CYP4F11 or CYP4F22 or CYP4F2 or CYP4F8 or CYP4F3 | 9799565, 9862787, 11368003
MAR01114 | 12-oxo-20-carboxy-LTB4 + H+ + H2O ⇌ 12-oxo-20-trihydroxy-LTB4 | cytosol | - | - | 9799565, 9862787, 11368003
MAR01113 | 12,20-dioxo-LTB4 + H2O ⇌ 12-oxo-20-dihydroxy-LTB4 | cytosol | - | - | 9799565, 9862787, 11368003
MAR01119 | 12-keto-LTB4 + GSH ⇌ 12-oxo-c-LTB3 | cytosol | 2.5.1.18 | MGST1 or GSTO2 or GSTP1 or MGST2 or GSTT2 or GSTZ1 or GSTT2B or GSTM1 or GSTM5 or GSTM3 or MGST3 or PTGES or GSTO1 or HPGDS or GSTM4 or GSTA4 or GSTA3 or GSTA5 or GSTK1 or GSTM2 or GSTA1 or GSTA2 | 8244977
MAR01123 | 10,11-dihydro-12R-hydroxy-LTC4 + NADP+ ⇌ 12-oxo-c-LTB3 + H+ + NADPH | cytosol | 1.1.1.184 | DHRS4 or CBR1 or CBR3 | 8244977
MAR01228 | 12-keto-LTB4 + H+ + NADH → 10,11-dihydro-12-oxo-LTB4 + NAD+ | cytosol | 1.3.1.- | PTGR1 or HSD17B12 or TECRL | 9862787, 8244977
MAR01231 | 10,11-dihydro-12-oxo-LTB4 + H+ + NADPH → 10,11-dihydro-LTB4 + NADP+ | cytosol | 1.1.1.184 | DHRS4 or CBR1 or CBR3 | 9862787, 8244977
MAR01234 | 10,11-dihydro-LTB4 + H+ + NADPH + O2 → 20-OH-10,11-dihydro-LTB4 + H2O + NADP+ | cytosol | 1.14.13.30 | CYP4F11 or CYP4F22 or CYP4F2 or CYP4F8 or CYP4F3 | 9862787, 8244977
MAR01236 | 20-OH-10,11-dihydro-LTB4 + H+ + NADPH + O2 → 10,11-dihydro-20-dihydroxy-LTB4 + H2O + NADP+ | cytosol | 1.14.13.30 | CYP4F11 or CYP4F22 or CYP4F2 or CYP4F8 or CYP4F3 | 9862787, 8244977
MAR01238 | 10,11-dihydro-20-dihydroxy-LTB4 + H+ + NADPH + O2 → 10,11-dihydro-20-trihydroxy-LTB4 + H2O + NADP+ | cytosol | 1.14.13.30 | CYP4F11 or CYP4F22 or CYP4F2 or CYP4F8 or CYP4F3 | 9862787, 8244977
MAR01241 | 10,11-dihydro-20-trihydroxy-LTB4 ⇌ 20-COOH-10,11-dihydro-LTB4 + H+ + H2O | cytosol | - | - | -
MAR01244 | 20-COOH-10,11-dihydro-LTB4 + NADP+ → 20-COOH-LTB4 + H+ + NADPH | cytosol | 1.1.1.184 | DHRS4 or CBR1 or CBR3 | 9862787, 8847485
MAR01132 | 20-COOH-LTB4 + 2 H+ + NADH ⇌ 20-oxo-LTB4 + H2O + NAD+ | cytosol | 1.2.1.3 | ALDH3A2 or ALDH2 or ALDH1B1 or ALDH9A1 or ALDH7A1 | 9799565, 9862787, 11368003
MAR01129 | 20-OH-LTB4 + NAD+ ⇌ 20-oxo-LTB4 + H+ + NADH | cytosol | 1.1.1.1 | ADHFE1 or ADH6 or ADH1A or ADH7 or ADH1B or ADH5 or ADH4 or ADH1C | 9862787, 11368003, 9799565
MAR01248 | 20-COOH-LTB4 + ATP + CoA ⇌ 20-CoA-20-oxo-LTB4 + AMP + PPi | cytosol | 6.2.1.3 | ACSL4 or ACSBG1 or ACSL3 or ACSBG2 or SLC27A2 or ACSL1 or ACSL6 or ACSL5 or MEIKIN | 9784915
MAR01263 | 10,11-dihydro-LTB4-CoA + AMP + PPi ⇌ 10,11-dihydro-LTB4 + ATP + CoA | cytosol | 6.2.1.3 | ACSL4 or ACSBG1 or ACSL3 or ACSBG2 or SLC27A2 or ACSL1 or ACSL6 or ACSL5 or MEIKIN | 9784915
MAR01280 | 10,11-dihydro-12-epi-LTB4 + NADP+ ⇌ 10,11-dihydro-12-oxo-LTB4 + H+ + NADPH | cytosol | 1.1.1.184 | DHRS4 or CBR1 or CBR3 | -
MAR01126 | H+ + leukotriene B4 + NADPH + O2 → 20-OH-LTB4 + H2O + NADP+ | cytosol | 1.14.13.30 | CYP4F11 or CYP4F22 or CYP4F2 or CYP4F8 or CYP4F3 | - Closed in the default model.
MAR01137 | 20-OH-LTB4 + H+ + NADPH + O2 → 20-dihydroxy-LTB4 + H2O + NADP+ | cytosol | 1.14.13.30 | CYP4F11 or CYP4F22 or CYP4F2 or CYP4F8 or CYP4F3 | 9799565, 9862787, 11368003
MAR01139 | 20-dihydroxy-LTB4 + H+ + NADPH + O2 → 20-trihydroxy-LTB4 + H2O + NADP+ | cytosol | 1.14.13.30 | CYP4F11 or CYP4F22 or CYP4F2 or CYP4F8 or CYP4F3 | 9799565, 9862787, 11368003
MAR01081 | GSH + leukotriene A4 → leukotriene C4 | cytosol | 4.4.1.20 | LTC4S | 8052639, 7937884
MAR04796 | H2O + leukotriene C4 → glutamate + LTD4 | cytosol | 2.3.2.2 | GGT5 or GGT1 or GGTLC2 or GGT7 or GGT2P or GGT6 or GGTLC3 | 1968061 Closed in the default model.
MAR01092 | H2O + leukotriene A4 → 12-epi-LTB4 | cytosol | - | - | -
MAR01096 | H+ + leukotriene A4 + NADPH + O2 → 5,6-epoxytetraene + H2O + NADP+ | nucleus | 1.13.11.31, 1.13.11.34 | ALOX5 or ALOX12 | 10224163, 9870464, 11323741
MAR01098 | 13,14-dihydro-15-oxo-lipoxin A4 + NADP+ ⇌ 15-oxo-lipoxin A4 + H+ + NADPH | cytosol | 1.1.1.- | HSD17B14 or HSD3B7 or DHRS2 or HTATIP2 or RDH10 or MDH1B or RDH12 or CBR4 or CTBP1 or RDH13 or BDH2 or HSD11B1L or SDR9C7 or SDR16C5 or HSD11B2 or SDR42E2 or SDR42E1 or WWOX or AKR1C1 or ADH5 or AKR1B10 or HSD17B11 or AKR1C4 or HSD17B8 or AKR1B15 or RDH14 | 10837478
MAR01097 | 15-oxo-lipoxin A4 + H+ + NADH ⇌ lipoxin A4 + NAD+ | cytosol | 1.1.1.141 | HPGD | -
MAR01099 | 13,14-dihydro-15-oxo-lipoxin A4 + H+ + NADPH ⇌ 13,14-dihydro-lipoxin A4 + NADP+ | cytosol | 1.1.1.141 | HPGD | -
MAR01101 | leukotriene B4 + NAD+ → 12-keto-LTB4 + H+ + NADH | mitochondria | 1.1.1.184 | DHRS4 or CBR1 or CBR3 | 9862787, 11368003, 9799565
MAR01120 | 12-keto-LTB4 + GSH ⇌ 12-oxo-c-LTB3 | mitochondria | 2.5.1.18 | MGST1 or GSTO2 or GSTP1 or MGST2 or GSTT2 or GSTZ1 or GSTT2B or GSTM1 or GSTM5 or GSTM3 or MGST3 or PTGES or GSTO1 or HPGDS or GSTM4 or GSTA4 or GSTA3 or GSTA5 or GSTK1 or GSTM2 or GSTA1 or GSTA2 | 8244977
MAR01124 | 10,11-dihydro-12R-hydroxy-LTC4 + NADP+ ⇌ 12-oxo-c-LTB3 + H+ + NADPH | mitochondria | 1.1.1.184 | DHRS4 or CBR1 or CBR3 | 8244977
MAR01229 | 12-keto-LTB4 + H+ + NADH → 10,11-dihydro-12-oxo-LTB4 + NAD+ | mitochondria | 1.3.1.- | PTGR1 or HSD17B12 or TECRL | 9862787, 8244977
MAR01232 | 10,11-dihydro-12-oxo-LTB4 + H+ + NADPH → 10,11-dihydro-LTB4 + NADP+ | mitochondria | 1.1.1.184 | DHRS4 or CBR1 or CBR3 | 9862787, 8244977
MAR01264 | 10,11-dihydro-LTB4-CoA + AMP + PPi ⇌ 10,11-dihydro-LTB4 + ATP + CoA | mitochondria | 6.2.1.3 | ACSL4 or ACSBG1 or ACSL3 or ACSBG2 or SLC27A2 or ACSL1 or ACSL6 or ACSL5 or MEIKIN | 9784915
MAR01281 | 10,11-dihydro-12-epi-LTB4 + NADP+ ⇌ 10,11-dihydro-12-oxo-LTB4 + H+ + NADPH | mitochondria | 1.1.1.184 | DHRS4 or CBR1 or CBR3 | -
MAR01102 | leukotriene B4 + NADP+ → 12-keto-LTB4 + H+ + NADPH | mitochondria | 1.1.1.184 | DHRS4 or CBR1 or CBR3 | 7929234, 1326548
MAR01103 | leukotriene B4 + NAD+ → 12-keto-LTB4 + H+ + NADH | endoplasmic reticulum | 1.1.1.184 | DHRS4 or CBR1 or CBR3 | 9862787, 11368003, 9799565
MAR01108 | 12-keto-LTB4 + H+ + NADPH + O2 → 12-oxo-20-hydroxy-LTB4 + H2O + NADP+ | endoplasmic reticulum | 1.14.13.30 | CYP4F11 or CYP4F22 or CYP4F2 or CYP4F8 or CYP4F3 | 9799565, 9862787, 11368003
MAR01110 | 12-oxo-20-hydroxy-LTB4 + H+ + NADPH + O2 → 12-oxo-20-dihydroxy-LTB4 + H2O + NADP+ | endoplasmic reticulum | 1.14.13.30 | CYP4F11 or CYP4F22 or CYP4F2 or CYP4F8 or CYP4F3 | 9799565, 9862787, 11368003
MAR01112 | 12-oxo-20-dihydroxy-LTB4 + H+ + NADPH + O2 → 12-oxo-20-trihydroxy-LTB4 + H2O + NADP+ | endoplasmic reticulum | 1.14.13.30 | CYP4F11 or CYP4F22 or CYP4F2 or CYP4F8 or CYP4F3 | 9799565, 9862787, 11368003
MAR01115 | 12-oxo-20-carboxy-LTB4 + H+ + H2O ⇌ 12-oxo-20-trihydroxy-LTB4 | endoplasmic reticulum | - | - | 9799565, 9862787, 11368003
MAR01121 | 12-keto-LTB4 + GSH ⇌ 12-oxo-c-LTB3 | endoplasmic reticulum | 2.5.1.18 | MGST1 or GSTO2 or GSTP1 or MGST2 or GSTT2 or GSTZ1 or GSTT2B or GSTM1 or GSTM5 or GSTM3 or MGST3 or PTGES or GSTO1 or HPGDS or GSTM4 or GSTA4 or GSTA3 or GSTA5 or GSTK1 or GSTM2 or GSTA1 or GSTA2 | 8244977
MAR01105 | leukotriene B4 + NADP+ → 12-keto-LTB4 + H+ + NADPH | peroxisome | 1.1.1.184 | DHRS4 or CBR1 or CBR3 | 7929234, 1326548
MAR01122 | 12-keto-LTB4 + GSH ⇌ 12-oxo-c-LTB3 | peroxisome | 2.5.1.18 | MGST1 or GSTO2 or GSTP1 or MGST2 or GSTT2 or GSTZ1 or GSTT2B or GSTM1 or GSTM5 or GSTM3 or MGST3 or PTGES or GSTO1 or HPGDS or GSTM4 or GSTA4 or GSTA3 or GSTA5 or GSTK1 or GSTM2 or GSTA1 or GSTA2 | 8244977
MAR01125 | 10,11-dihydro-12R-hydroxy-LTC4 + NADP+ ⇌ 12-oxo-c-LTB3 + H+ + NADPH | peroxisome | 1.1.1.184 | DHRS4 or CBR1 or CBR3 | 8244977
MAR01230 | 12-keto-LTB4 + H+ + NADH → 10,11-dihydro-12-oxo-LTB4 + NAD+ | peroxisome | 1.3.1.- | PTGR1 or HSD17B12 or TECRL | 9862787, 8244977
MAR01233 | 10,11-dihydro-12-oxo-LTB4 + H+ + NADPH → 10,11-dihydro-LTB4 + NADP+ | peroxisome | 1.1.1.184 | DHRS4 or CBR1 or CBR3 | 9862787, 8244977
MAR01266 | 10,11-dihydro-LTB4-CoA + AMP + PPi ⇌ 10,11-dihydro-LTB4 + ATP + CoA | peroxisome | 6.2.1.3 | ACSL4 or ACSBG1 or ACSL3 or ACSBG2 or SLC27A2 or ACSL1 or ACSL6 or ACSL5 or MEIKIN | 9784915
MAR01282 | 10,11-dihydro-12-epi-LTB4 + NADP+ ⇌ 10,11-dihydro-12-oxo-LTB4 + H+ + NADPH | peroxisome | 1.1.1.184 | DHRS4 or CBR1 or CBR3 | -
MAR01106 | leukotriene B4 + NAD+ → 12-keto-LTB4 + H+ + NADH | peroxisome | 1.1.1.184 | DHRS4 or CBR1 or CBR3 | 9862787, 11368003, 9799565
MAR01116 | 12-oxo-10,11-dihydro-20-COOH-LTB4 + NADP+ ⇌ 12-oxo-20-carboxy-LTB4 + H+ + NADPH | cytosol | 1.1.1.184 | DHRS4 or CBR1 or CBR3 | 8244977, 9862787
MAR01117 | 12-oxo-10,11-dihydro-20-COOH-LTB4 + NADP+ ⇌ 12-oxo-20-carboxy-LTB4 + H+ + NADPH | endoplasmic reticulum | 1.1.1.184 | DHRS4 or CBR1 or CBR3 | 8244977, 9862787
MAR01127 | H+ + leukotriene B4 + NADPH + O2 → 20-OH-LTB4 + H2O + NADP+ | mitochondria | 1.14.13.30 | CYP4F11 or CYP4F22 or CYP4F2 or CYP4F8 or CYP4F3 | -
MAR01130 | 20-OH-LTB4 + NAD+ ⇌ 20-oxo-LTB4 + H+ + NADH | mitochondria | 1.1.1.1 | ADHFE1 or ADH6 or ADH1A or ADH7 or ADH1B or ADH5 or ADH4 or ADH1C | 9862787, 11368003, 9799565
MAR01133 | 20-COOH-LTB4 + 2 H+ + NADH ⇌ 20-oxo-LTB4 + H2O + NAD+ | mitochondria | 1.2.1.3 | ALDH3A2 or ALDH2 or ALDH1B1 or ALDH9A1 or ALDH7A1 | 9799565, 9862787, 11368003
MAR01128 | H+ + leukotriene B4 + NADPH + O2 → 20-OH-LTB4 + H2O + NADP+ | endoplasmic reticulum | 1.14.13.30 | CYP4F11 or CYP4F22 or CYP4F2 or CYP4F8 or CYP4F3 | - Closed in the default model.
MAR01131 | 20-OH-LTB4 + NAD+ ⇌ 20-oxo-LTB4 + H+ + NADH | endoplasmic reticulum | 1.1.1.1 | ADHFE1 or ADH6 or ADH1A or ADH7 or ADH1B or ADH5 or ADH4 or ADH1C | 9862787, 11368003, 9799565
MAR01134 | 20-COOH-LTB4 + 2 H+ + NADH ⇌ 20-oxo-LTB4 + H2O + NAD+ | endoplasmic reticulum | 1.2.1.3 | ALDH3A2 or ALDH2 or ALDH1B1 or ALDH9A1 or ALDH7A1 | 9799565, 9862787, 11368003
MAR01138 | 20-OH-LTB4 + H+ + NADPH + O2 → 20-dihydroxy-LTB4 + H2O + NADP+ | endoplasmic reticulum | 1.14.13.30 | CYP4F11 or CYP4F22 or CYP4F2 or CYP4F8 or CYP4F3 | 9799565, 9862787, 11368003 Closed in the default model.
MAR01136 | 20-dihydroxy-LTB4 → 20-oxo-LTB4 + H2O | endoplasmic reticulum | - | - | 9799565, 9862787, 11368003 Closed in the default model.
MAR01140 | 20-dihydroxy-LTB4 + H+ + NADPH + O2 → 20-trihydroxy-LTB4 + H2O + NADP+ | endoplasmic reticulum | 1.14.13.30 | CYP4F11 or CYP4F22 or CYP4F2 or CYP4F8 or CYP4F3 | 9799565, 9862787, 11368003 Closed in the default model.
MAR01142 | 20-COOH-LTB4 + H+ + H2O → 20-trihydroxy-LTB4 | endoplasmic reticulum | - | - | 9799565, 9862787, 11368003 Closed in the default model.
MAR01146 | 5-oxo-6-trans-LTB4 + H+ + NADPH ⇌ 6-trans-LTB4 + NADP+ | cytosol | 1.1.1.184 | DHRS4 or CBR1 or CBR3 | 9694844
MAR01147 | 5-oxo-6-trans-LTB4 + H+ + NADPH ⇌ 6-trans-LTB4 + NADP+ | mitochondria | 1.1.1.184 | DHRS4 or CBR1 or CBR3 | 9694844
MAR01148 | 5-oxo-6-trans-LTB4 + H+ + NADPH ⇌ 6-trans-LTB4 + NADP+ | peroxisome | 1.1.1.184 | DHRS4 or CBR1 or CBR3 | 9694844
MAR01149 | 5-oxo-6-trans-LTB4 + H+ + NADPH ⇌ 6,7-dihydro-5-oxo-LTB4 + NADP+ | cytosol | - | CYP3A43 or CYP2D6 or CYP3A5 or CYP2C18 or CYP2E1 or CYP2J2 or CYP19A1 or CYP1B1 or CYP2C9 or CYP2C8 or CYP1A1 or CYP1A2 or CYP4B1 or CYP2U1 or CYP3A4 or CYP3A7 or CYP2S1 or CYP4F11 or CYP4Z1 or CYP4F12 or CYP4X1 or CYP4F8 or CYP2B6 or CYP2F1 or CYP2A13 or CYP2A7 or CYP2A6 or CYP3A7-CYP3A51P | -
MAR01153 | 6,7-dihydro-5-oxo-LTB4 + H+ + NADPH ⇌ 6,7-dihydro-LTB4 + NADP+ | cytosol | 1.14.14.1 | CYP3A43 or CYP2D6 or CYP3A5 or CYP2C18 or CYP2E1 or CYP2J2 or CYP19A1 or CYP1B1 or CYP2C9 or CYP2C8 or CYP1A1 or CYP1A2 or CYP4B1 or CYP2U1 or CYP3A4 or CYP3A7 or CYP2C19 or CYP2S1 or CYP4F11 or CYP4Z1 or CYP4F12 or CYP4X1 or CYP4F8 or CYP2B6 or CYP2F1 or CYP2A13 or CYP2A7 or CYP2A6 or CYP3A7-CYP3A51P | 9694844
MAR01157 | 5-oxo-12(R)-hydroxy-eicosa-(8E,10E,14Z)-trienoyl-CoA + AMP + PPi ⇌ 6,7-dihydro-5-oxo-LTB4 + ATP + CoA | cytosol | 6.2.1.3 | ACSL4 or ACSBG1 or ACSL3 or ACSBG2 or SLC27A2 or ACSL1 or ACSL6 or ACSL5 or MEIKIN | 9784915
MAR01150 | 5-oxo-6-trans-LTB4 + H+ + NADPH → 6,7-dihydro-5-oxo-LTB4 + NADP+ | mitochondria | - | CYP3A43 or CYP2D6 or CYP3A5 or CYP2C18 or CYP2E1 or CYP2J2 or CYP19A1 or CYP1B1 or CYP2C9 or CYP2C8 or CYP1A1 or CYP1A2 or CYP4B1 or CYP2U1 or CYP3A4 or CYP3A7 or CYP2S1 or CYP4F11 or CYP4Z1 or CYP4F12 or CYP4X1 or CYP4F8 or CYP2B6 or CYP2F1 or CYP2A13 or CYP2A7 or CYP2A6 or CYP3A7-CYP3A51P | - Closed in the default model.
MAR01154 | 6,7-dihydro-5-oxo-LTB4 + H+ + NADPH ⇌ 6,7-dihydro-LTB4 + NADP+ | mitochondria | 1.14.14.1 | CYP3A43 or CYP2D6 or CYP3A5 or CYP2C18 or CYP2E1 or CYP2J2 or CYP19A1 or CYP1B1 or CYP2C9 or CYP2C8 or CYP1A1 or CYP1A2 or CYP4B1 or CYP2U1 or CYP3A4 or CYP3A7 or CYP2C19 or CYP2S1 or CYP4F11 or CYP4Z1 or CYP4F12 or CYP4X1 or CYP4F8 or CYP2B6 or CYP2F1 or CYP2A13 or CYP2A7 or CYP2A6 or CYP3A7-CYP3A51P | 9694844
MAR01158 | 5-oxo-12(R)-hydroxy-eicosa-(8E,10E,14Z)-trienoyl-CoA + AMP + PPi ⇌ 6,7-dihydro-5-oxo-LTB4 + ATP + CoA | mitochondria | 6.2.1.3 | ACSL4 or ACSBG1 or ACSL3 or ACSBG2 or SLC27A2 or ACSL1 or ACSL6 or ACSL5 or MEIKIN | 9784915
MAR01151 | 5-oxo-6-trans-LTB4 + H+ + NADPH ⇌ 6,7-dihydro-5-oxo-LTB4 + NADP+ | endoplasmic reticulum | - | CYP3A43 or CYP2D6 or CYP3A5 or CYP2C18 or CYP2E1 or CYP2J2 or CYP19A1 or CYP1B1 or CYP2C9 or CYP2C8 or CYP1A1 or CYP1A2 or CYP4B1 or CYP2U1 or CYP3A4 or CYP3A7 or CYP2S1 or CYP4F11 or CYP4Z1 or CYP4F12 or CYP4X1 or CYP4F8 or CYP2B6 or CYP2F1 or CYP2A13 or CYP2A7 or CYP2A6 or CYP3A7-CYP3A51P | -
MAR01155 | 6,7-dihydro-5-oxo-LTB4 + H+ + NADPH ⇌ 6,7-dihydro-LTB4 + NADP+ | endoplasmic reticulum | 1.14.14.1 | CYP3A43 or CYP2D6 or CYP3A5 or CYP2C18 or CYP2E1 or CYP2J2 or CYP19A1 or CYP1B1 or CYP2C9 or CYP2C8 or CYP1A1 or CYP1A2 or CYP4B1 or CYP2U1 or CYP3A4 or CYP3A7 or CYP2C19 or CYP2S1 or CYP4F11 or CYP4Z1 or CYP4F12 or CYP4X1 or CYP4F8 or CYP2B6 or CYP2F1 or CYP2A13 or CYP2A7 or CYP2A6 or CYP3A7-CYP3A51P | 9694844
MAR01159 | 5-oxo-12(R)-hydroxy-eicosa-(8E,10E,14Z)-trienoyl-CoA + AMP + PPi ⇌ 6,7-dihydro-5-oxo-LTB4 + ATP + CoA | endoplasmic reticulum | 6.2.1.3 | ACSL4 or ACSBG1 or ACSL3 or ACSBG2 or SLC27A2 or ACSL1 or ACSL6 or ACSL5 or MEIKIN | 9784915
MAR01152 | 5-oxo-6-trans-LTB4 + H+ + NADPH → 6,7-dihydro-5-oxo-LTB4 + NADP+ | peroxisome | - | CYP3A43 or CYP2D6 or CYP3A5 or CYP2C18 or CYP2E1 or CYP2J2 or CYP19A1 or CYP1B1 or CYP2C9 or CYP2C8 or CYP1A1 or CYP1A2 or CYP4B1 or CYP2U1 or CYP3A4 or CYP3A7 or CYP2S1 or CYP4F11 or CYP4Z1 or CYP4F12 or CYP4X1 or CYP4F8 or CYP2B6 or CYP2F1 or CYP2A13 or CYP2A7 or CYP2A6 or CYP3A7-CYP3A51P | - Closed in the default model.
MAR01156 | 6,7-dihydro-5-oxo-LTB4 + H+ + NADPH ⇌ 6,7-dihydro-LTB4 + NADP+ | peroxisome | 1.14.14.1 | CYP3A43 or CYP2D6 or CYP3A5 or CYP2C18 or CYP2E1 or CYP2J2 or CYP19A1 or CYP1B1 or CYP2C9 or CYP2C8 or CYP1A1 or CYP1A2 or CYP4B1 or CYP2U1 or CYP3A4 or CYP3A7 or CYP2C19 or CYP2S1 or CYP4F11 or CYP4Z1 or CYP4F12 or CYP4X1 or CYP4F8 or CYP2B6 or CYP2F1 or CYP2A13 or CYP2A7 or CYP2A6 or CYP3A7-CYP3A51P | 9694844
MAR01160 | 5-oxo-12(R)-hydroxy-eicosa-(8E,10E,14Z)-trienoyl-CoA + AMP + PPi ⇌ 6,7-dihydro-5-oxo-LTB4 + ATP + CoA | peroxisome | 6.2.1.3 | ACSL4 or ACSBG1 or ACSL3 or ACSBG2 or SLC27A2 or ACSL1 or ACSL6 or ACSL5 or MEIKIN | 9784915
MAR01161 | 5-oxo-12(R)-hydroxy-eicosa-(8E,10E,14Z)-trienoyl-CoA + O2 → 5-oxo-12(R)-hydroxy-eicosa-(2E,8E,10E,14Z)-tetraenoyl-CoA + H2O2 | mitochondria | 1.3.3.6 | ACOX3 or ACOX1 | 7649996
MAR01163 | 5-oxo-12(R)-hydroxy-eicosa-(2E,8E,10E,14Z)-tetraenoyl-CoA + H2O → 3(S),12(R)-dihydroxy-5-oxo-eicosa-(8E,10E,14Z)-trienoyl-CoA | mitochondria | 4.2.1.17 | HADHA and EHHADH and ECHS1 | 7649996
MAR01165 | 3(S),12(R)-dihydroxy-5-oxo-eicosa-(8E,10E,14Z)-trienoyl-CoA + NAD+ → 3,5-dioxo-12(R)-hydroxy-eicosa-(8E,10E,14Z)-trienoyl-CoA + H+ + NADH | mitochondria | 1.1.1.35, 1.1.1.211 | HSD17B10 and HADHA and HADH | 7649996
MAR01167 | 3,5-dioxo-12(R)-hydroxy-eicosa-(8E,10E,14Z)-trienoyl-CoA + CoA → 3-oxo-10(R)-hydroxy-octadeca-(6E,8E,12Z)-trienoyl-CoA + acetyl-CoA | mitochondria | 2.3.1.16, 1.1.1.211 | HADHA and HADHB and ACAA2 | 7649996
MAR01170 | 3-oxo-10(R)-hydroxy-octadeca-(6E,8E,12Z)-trienoyl-CoA + H2O → 3-oxo-10(R)-hydroxy-octadeca-(6E,8E,12Z)-trienoate + CoA + H+ | mitochondria | 3.1.2.2 | ACOT7 or ACOT2 or BAAT or ACOT4 or ACOT1 or ACOT6 | 11673457
MAR01162 | 5-oxo-12(R)-hydroxy-eicosa-(8E,10E,14Z)-trienoyl-CoA + O2 → 5-oxo-12(R)-hydroxy-eicosa-(2E,8E,10E,14Z)-tetraenoyl-CoA + H2O2 | peroxisome | 1.3.3.6 | ACOX3 or ACOX1 | 7649996
MAR01164 | 5-oxo-12(R)-hydroxy-eicosa-(2E,8E,10E,14Z)-tetraenoyl-CoA + H2O → 3(S),12(R)-dihydroxy-5-oxo-eicosa-(8E,10E,14Z)-trienoyl-CoA | peroxisome | 4.2.1.17 | HADHA and EHHADH and ECI1 and ECI2 | 7649996
MAR01166 | 3(S),12(R)-dihydroxy-5-oxo-eicosa-(8E,10E,14Z)-trienoyl-CoA + NAD+ → 3,5-dioxo-12(R)-hydroxy-eicosa-(8E,10E,14Z)-trienoyl-CoA + H+ + NADH | peroxisome | 1.1.1.35, 1.1.1.211 | ACAA1 and EHHADH and HSD17B4 | 7649996
MAR01168 | 3,5-dioxo-12(R)-hydroxy-eicosa-(8E,10E,14Z)-trienoyl-CoA + CoA → 3-oxo-10(R)-hydroxy-octadeca-(6E,8E,12Z)-trienoyl-CoA + acetyl-CoA | peroxisome | 2.3.1.16 | ACAA1 and MYO5B | 7649996
MAR01171 | 3-oxo-10(R)-hydroxy-octadeca-(6E,8E,12Z)-trienoyl-CoA + H2O → 3-oxo-10(R)-hydroxy-octadeca-(6E,8E,12Z)-trienoate + CoA + H+ | peroxisome | 3.1.2.2 | ACOT7 or ACOT2 or BAAT or ACOT4 or ACOT1 or ACOT6 | 11673457
MAR01186 | 5-oxo-(6E)-12-epi-LTB4 ⇌ 5-oxo-12-HETE | cytosol | - | - | 1326548, 7929234
MAR01190 | 5-oxo-(6E)-12-epi-LTB4 + H+ + NADPH ⇌ 6-trans-12-epi-LTB4 + NADP+ | cytosol | 1.1.1.184 | DHRS4 or CBR1 or CBR3 | 9694844
MAR01191 | 5-oxo-(6E)-12-epi-LTB4 + H+ + NADPH ⇌ 6-trans-12-epi-LTB4 + NADP+ | mitochondria | 1.1.1.184 | DHRS4 or CBR1 or CBR3 | 9694844
MAR01192 | 5-oxo-(6E)-12-epi-LTB4 + H+ + NADPH ⇌ 6-trans-12-epi-LTB4 + NADP+ | peroxisome | 1.1.1.184 | DHRS4 or CBR1 or CBR3 | 9694844
MAR01193 | 5-oxo-(6E)-12-epi-LTB4 + H+ + NADPH ⇌ 6,7-dihydro-5-oxo-12-epi-LTB4 + NADP+ | cytosol | 1.14.14.1 | CYP3A43 or CYP2D6 or CYP3A5 or CYP2C18 or CYP2E1 or CYP2J2 or CYP19A1 or CYP1B1 or CYP2C9 or CYP2C8 or CYP1A1 or CYP1A2 or CYP4B1 or CYP2U1 or CYP3A4 or CYP3A7 or CYP2C19 or CYP2S1 or CYP4F11 or CYP4Z1 or CYP4F12 or CYP4X1 or CYP4F8 or CYP2B6 or CYP2F1 or CYP2A13 or CYP2A7 or CYP2A6 or CYP3A7-CYP3A51P | 9694844
MAR01197 | 6,7-dihydro-12-epi-LTB4 + NADP+ ⇌ 6,7-dihydro-5-oxo-12-epi-LTB4 + H+ + NADPH | cytosol | - | - | -
MAR01200 | 5-oxo-12(S)-hydroxy-eicosa-(8E,10E,14Z)-trienoyl-CoA + AMP + PPi ⇌ 6,7-dihydro-5-oxo-12-epi-LTB4 + ATP + CoA | cytosol | 6.2.1.3 | ACSL4 or ACSBG1 or ACSL3 or ACSBG2 or SLC27A2 or ACSL1 or ACSL6 or ACSL5 or MEIKIN | 9784915
MAR01194 | 5-oxo-(6E)-12-epi-LTB4 + H+ + NADPH ⇌ 6,7-dihydro-5-oxo-12-epi-LTB4 + NADP+ | mitochondria | 1.14.14.1 | CYP3A43 or CYP2D6 or CYP3A5 or CYP2C18 or CYP2E1 or CYP2J2 or CYP19A1 or CYP1B1 or CYP2C9 or CYP2C8 or CYP1A1 or CYP1A2 or CYP4B1 or CYP2U1 or CYP3A4 or CYP3A7 or CYP2C19 or CYP2S1 or CYP4F11 or CYP4Z1 or CYP4F12 or CYP4X1 or CYP4F8 or CYP2B6 or CYP2F1 or CYP2A13 or CYP2A7 or CYP2A6 or CYP3A7-CYP3A51P | 9694844
MAR01198 | 6,7-dihydro-12-epi-LTB4 + NADP+ ⇌ 6,7-dihydro-5-oxo-12-epi-LTB4 + H+ + NADPH | mitochondria | - | - | -
MAR01201 | 5-oxo-12(S)-hydroxy-eicosa-(8E,10E,14Z)-trienoyl-CoA + AMP + PPi ⇌ 6,7-dihydro-5-oxo-12-epi-LTB4 + ATP + CoA | mitochondria | 6.2.1.3 | ACSL4 or ACSBG1 or ACSL3 or ACSBG2 or SLC27A2 or ACSL1 or ACSL6 or ACSL5 or MEIKIN | 9784915
MAR01195 | 5-oxo-(6E)-12-epi-LTB4 + H+ + NADPH → 6,7-dihydro-5-oxo-12-epi-LTB4 + NADP+ | endoplasmic reticulum | 1.14.14.1 | CYP3A43 or CYP2D6 or CYP3A5 or CYP2C18 or CYP2E1 or CYP2J2 or CYP19A1 or CYP1B1 or CYP2C9 or CYP2C8 or CYP1A1 or CYP1A2 or CYP4B1 or CYP2U1 or CYP3A4 or CYP3A7 or CYP2C19 or CYP2S1 or CYP4F11 or CYP4Z1 or CYP4F12 or CYP4X1 or CYP4F8 or CYP2B6 or CYP2F1 or CYP2A13 or CYP2A7 or CYP2A6 or CYP3A7-CYP3A51P | 9694844 Closed in the default model.
MAR01202 | 5-oxo-12(S)-hydroxy-eicosa-(8E,10E,14Z)-trienoyl-CoA + AMP + PPi ⇌ 6,7-dihydro-5-oxo-12-epi-LTB4 + ATP + CoA | endoplasmic reticulum | 6.2.1.3 | ACSL4 or ACSBG1 or ACSL3 or ACSBG2 or SLC27A2 or ACSL1 or ACSL6 or ACSL5 or MEIKIN | 9784915
MAR01196 | 5-oxo-(6E)-12-epi-LTB4 + H+ + NADPH ⇌ 6,7-dihydro-5-oxo-12-epi-LTB4 + NADP+ | peroxisome | 1.14.14.1 | CYP3A43 or CYP2D6 or CYP3A5 or CYP2C18 or CYP2E1 or CYP2J2 or CYP19A1 or CYP1B1 or CYP2C9 or CYP2C8 or CYP1A1 or CYP1A2 or CYP4B1 or CYP2U1 or CYP3A4 or CYP3A7 or CYP2C19 or CYP2S1 or CYP4F11 or CYP4Z1 or CYP4F12 or CYP4X1 or CYP4F8 or CYP2B6 or CYP2F1 or CYP2A13 or CYP2A7 or CYP2A6 or CYP3A7-CYP3A51P | 9694844
MAR01199 | 6,7-dihydro-12-epi-LTB4 + NADP+ ⇌ 6,7-dihydro-5-oxo-12-epi-LTB4 + H+ + NADPH | peroxisome | - | - | -
MAR01203 | 5-oxo-12(S)-hydroxy-eicosa-(8E,10E,14Z)-trienoyl-CoA + AMP + PPi ⇌ 6,7-dihydro-5-oxo-12-epi-LTB4 + ATP + CoA | peroxisome | 6.2.1.3 | ACSL4 or ACSBG1 or ACSL3 or ACSBG2 or SLC27A2 or ACSL1 or ACSL6 or ACSL5 or MEIKIN | 9784915
MAR01204 | 5-oxo-12(S)-hydroxy-eicosa-(8E,10E,14Z)-trienoyl-CoA + O2 → 5-oxo-12(S)-hydroxy-eicosa-(2E,8E,10E,14Z)-tetraenoyl-CoA + H2O2 | mitochondria | 1.3.3.6 | ACOX3 or ACOX1 | 7649996
MAR01206 | 5-oxo-12(S)-hydroxy-eicosa-(2E,8E,10E,14Z)-tetraenoyl-CoA + H2O → 3(S),12(S)-dihydroxy-5-oxo-eicosa-(8E,10E,14Z)-trienoyl-CoA | mitochondria | 4.2.1.17 | HADHA and EHHADH and ECHS1 | 7649996
MAR01208 | 3(S),12(S)-dihydroxy-5-oxo-eicosa-(8E,10E,14Z)-trienoyl-CoA + NAD+ → 3,5-dioxo-12(S)-hydroxy-eicosa-(8E,10E,14Z)-trienoyl-CoA + H+ + NADH | mitochondria | 1.1.1.35, 1.1.1.211 | HSD17B10 and HADHA and HADH | 7649996
MAR01210 | 3,5-dioxo-12(S)-hydroxy-eicosa-(8E,10E,14Z)-trienoyl-CoA + CoA → 3-oxo-10(S)-hydroxy-octadeca-(6E,8E,12Z)-trienoyl-CoA + acetyl-CoA | mitochondria | 2.3.1.16, 1.1.1.211 | HADHA and HADHB and ACAA2 | 7649996
MAR01212 | 3-oxo-10(S)-hydroxy-octadeca-(6E,8E,12Z)-trienoyl-CoA + H2O → 3-oxo-10(S)-hydroxy-octadeca-(6E,8E,12Z)-trienoate + CoA + H+ | mitochondria | 3.1.2.2 | ACOT7 or ACOT2 or BAAT or ACOT4 or ACOT1 or ACOT6 | 11673457
MAR01205 | 5-oxo-12(S)-hydroxy-eicosa-(8E,10E,14Z)-trienoyl-CoA + O2 → 5-oxo-12(S)-hydroxy-eicosa-(2E,8E,10E,14Z)-tetraenoyl-CoA + H2O2 | peroxisome | 1.3.3.6 | ACOX3 or ACOX1 | 7649996
MAR01207 | 5-oxo-12(S)-hydroxy-eicosa-(2E,8E,10E,14Z)-tetraenoyl-CoA + H2O → 3(S),12(S)-dihydroxy-5-oxo-eicosa-(8E,10E,14Z)-trienoyl-CoA | peroxisome | 4.2.1.17 | HADHA and EHHADH and ECI1 and ECI2 | 7649996
MAR01209 | 3(S),12(S)-dihydroxy-5-oxo-eicosa-(8E,10E,14Z)-trienoyl-CoA + NAD+ → 3,5-dioxo-12(S)-hydroxy-eicosa-(8E,10E,14Z)-trienoyl-CoA + H+ + NADH | peroxisome | 1.1.1.35, 1.1.1.211 | ACAA1 and EHHADH and HSD17B4 | 7649996
MAR01211 | 3,5-dioxo-12(S)-hydroxy-eicosa-(8E,10E,14Z)-trienoyl-CoA + CoA → 3-oxo-10(S)-hydroxy-octadeca-(6E,8E,12Z)-trienoyl-CoA + acetyl-CoA | peroxisome | 2.3.1.16 | ACAA1 and MYO5B | 7649996
MAR01213 | 3-oxo-10(S)-hydroxy-octadeca-(6E,8E,12Z)-trienoyl-CoA + H2O → 3-oxo-10(S)-hydroxy-octadeca-(6E,8E,12Z)-trienoate + CoA + H+ | peroxisome | 3.1.2.2 | ACOT7 or ACOT2 or BAAT or ACOT4 or ACOT1 or ACOT6 | 11673457
MAR01245 | 20-COOH-10,11-dihydro-LTB4 + NADP+ → 20-COOH-LTB4 + H+ + NADPH | mitochondria | 1.1.1.184 | DHRS4 or CBR1 or CBR3 | 9862787, 8847485
MAR01247 | 20-COOH-LTB4 + CoA + FAD + H2O + NAD+ → 18-COOH-LTB4 + acetyl-CoA + FADH2 + H+ + NADH | mitochondria | - | - | -
MAR01249 | 20-COOH-LTB4 + ATP + CoA ⇌ 20-CoA-20-oxo-LTB4 + AMP + PPi | mitochondria | 6.2.1.3 | ACSL4 or ACSBG1 or ACSL3 or ACSBG2 or SLC27A2 or ACSL1 or ACSL6 or ACSL5 or MEIKIN | 9784915
MAR01253 | 20-CoA-20-oxo-LTB4 + O2 → (18E)-20-oxo-20-CoA-LTB4 + H2O2 | mitochondria | 1.3.3.6 | ACOX3 or ACOX1 | 12054595
MAR01255 | (18E)-20-oxo-20-CoA-LTB4 + H2O → 20-CoA-20-oxo-18r-hydroxy-LTB4 | mitochondria | 4.2.1.17 | HADHA and EHHADH and ECHS1 | 12054595
MAR01257 | 20-CoA-20-oxo-18r-hydroxy-LTB4 + NAD+ → 18,20-dioxo-20-CoA-LTB4 + H+ + NADH | mitochondria | 1.1.1.35, 1.1.1.211 | HSD17B10 and HADHA and HADH | 12054595
MAR01259 | 18,20-dioxo-20-CoA-LTB4 + CoA → 18-CoA-18-oxo-dinor-LTB4 + acetyl-CoA | mitochondria | 2.3.1.16, 1.1.1.211 | HADHA and HADHB and ACAA2 | 12054595
MAR01261 | 18-CoA-18-oxo-dinor-LTB4 + H2O → CoA + H+ + omega-carboxy-trinor-LTB4 | mitochondria | 3.1.2.2 | ACOT7 or ACOT2 or BAAT or ACOT4 or ACOT1 or ACOT6 | 11673457
MAR01246 | 20-COOH-10,11-dihydro-LTB4 + NADP+ → 20-COOH-LTB4 + H+ + NADPH | peroxisome | 1.1.1.184 | DHRS4 or CBR1 or CBR3 | 9862787, 8847485
MAR01251 | 20-COOH-LTB4 + ATP + CoA ⇌ 20-CoA-20-oxo-LTB4 + AMP + PPi | peroxisome | 6.2.1.3 | ACSL4 or ACSBG1 or ACSL3 or ACSBG2 or SLC27A2 or ACSL1 or ACSL6 or ACSL5 or MEIKIN | 9784915
MAR01254 | 20-CoA-20-oxo-LTB4 + O2 → (18E)-20-oxo-20-CoA-LTB4 + H2O2 | peroxisome | 1.3.3.6 | ACOX3 or ACOX1 | 12054595
MAR01256 | (18E)-20-oxo-20-CoA-LTB4 + H2O → 20-CoA-20-oxo-18r-hydroxy-LTB4 | peroxisome | 4.2.1.17 | HADHA and EHHADH and ECI1 and ECI2 | 12054595
MAR01258 | 20-CoA-20-oxo-18r-hydroxy-LTB4 + NAD+ → 18,20-dioxo-20-CoA-LTB4 + H+ + NADH | peroxisome | 1.1.1.35, 1.1.1.211 | ACAA1 and EHHADH and HSD17B4 | 12054595
MAR01260 | 18,20-dioxo-20-CoA-LTB4 + CoA → 18-CoA-18-oxo-dinor-LTB4 + acetyl-CoA | peroxisome | 2.3.1.16 | ACAA1 and MYO5B | 12054595
MAR01262 | 18-CoA-18-oxo-dinor-LTB4 + H2O → CoA + H+ + omega-carboxy-trinor-LTB4 | peroxisome | 3.1.2.2 | ACOT7 or ACOT2 or BAAT or ACOT4 or ACOT1 or ACOT6 | 11673457
MAR01250 | 20-COOH-LTB4 + ATP + CoA ⇌ 20-CoA-20-oxo-LTB4 + AMP + PPi | endoplasmic reticulum | 6.2.1.3 | ACSL4 or ACSBG1 or ACSL3 or ACSBG2 or SLC27A2 or ACSL1 or ACSL6 or ACSL5 or MEIKIN | 9784915
MAR01265 | 10,11-dihydro-LTB4-CoA + AMP + PPi ⇌ 10,11-dihydro-LTB4 + ATP + CoA | endoplasmic reticulum | 6.2.1.3 | ACSL4 or ACSBG1 or ACSL3 or ACSBG2 or SLC27A2 or ACSL1 or ACSL6 or ACSL5 or MEIKIN | 9784915
MAR01235 | 10,11-dihydro-LTB4 + H+ + NADPH + O2 → 20-OH-10,11-dihydro-LTB4 + H2O + NADP+ | endoplasmic reticulum | 1.14.13.30 | CYP4F11 or CYP4F22 or CYP4F2 or CYP4F8 or CYP4F3 | 9862787, 8244977
MAR01237 | 20-OH-10,11-dihydro-LTB4 + H+ + NADPH + O2 → 10,11-dihydro-20-dihydroxy-LTB4 + H2O + NADP+ | endoplasmic reticulum | 1.14.13.30 | CYP4F11 or CYP4F22 or CYP4F2 or CYP4F8 or CYP4F3 | 9862787, 8244977
MAR01239 | 10,11-dihydro-20-dihydroxy-LTB4 + H+ + NADPH + O2 → 10,11-dihydro-20-trihydroxy-LTB4 + H2O + NADP+ | endoplasmic reticulum | 1.14.13.30 | CYP4F11 or CYP4F22 or CYP4F2 or CYP4F8 or CYP4F3 | 9862787, 8244977
MAR01270 | 10,11-dihydro-LTB4-CoA + O2 → 5(S),12(R)-dihydroxy-eicosa-2,8-trans-6,14-cis-tetraenoyl-CoA + H2O2 | mitochondria | 1.3.3.6 | ACOX3 or ACOX1 | 11368003, 9862787
MAR01272 | 5(S),12(R)-dihydroxy-eicosa-2,8-trans-6,14-cis-tetraenoyl-CoA + H2O → 3(S),5(S),12(R)-trihydroxy-eicosa-8-trans-6,14-cis-trienoyl-CoA | mitochondria | 4.2.1.17 | HADHA and EHHADH and ECHS1 | 11368003, 9862787
MAR01274 | 3(S),5(S),12(R)-trihydroxy-eicosa-8-trans-6,14-cis-trienoyl-CoA + NAD+ → 3-oxo-5(S),12(R)-dihydroxy-eicosa-8-trans-6,14-cis-trienoyl-CoA + H+ + NADH | mitochondria | 1.1.1.35, 1.1.1.211 | HSD17B10 and HADHA and HADH | 11368003, 9862787
MAR01276 | 3-oxo-5(S),12(R)-dihydroxy-eicosa-8-trans-6,14-cis-trienoyl-CoA + CoA → 3(S),10(R)-OH-octadeca-6-trans-4,12-cis-trienoyl-CoA + acetyl-CoA | mitochondria | 2.3.1.16, 1.1.1.211 | HADHA and HADHB and ACAA2 | 9862787, 11368003
MAR01278 | 3(S),10(R)-OH-octadeca-6-trans-4,12-cis-trienoyl-CoA + H2O → 3(S),10(R)-OH-octadeca-6-trans-4,12-cis-trienoate + CoA + H+ | mitochondria | 3.1.2.2 | ACOT7 or ACOT2 or BAAT or ACOT4 or ACOT1 or ACOT6 | 11673457
MAR01271 | 10,11-dihydro-LTB4-CoA + O2 → 5(S),12(R)-dihydroxy-eicosa-2,8-trans-6,14-cis-tetraenoyl-CoA + H2O2 | peroxisome | 1.3.3.6 | ACOX3 or ACOX1 | 11368003, 9862787
MAR01273 | 5(S),12(R)-dihydroxy-eicosa-2,8-trans-6,14-cis-tetraenoyl-CoA + H2O → 3(S),5(S),12(R)-trihydroxy-eicosa-8-trans-6,14-cis-trienoyl-CoA | peroxisome | 4.2.1.17 | HADHA and EHHADH and ECI1 and ECI2 | 11368003, 9862787
MAR01275 | 3(S),5(S),12(R)-trihydroxy-eicosa-8-trans-6,14-cis-trienoyl-CoA + NAD+ → 3-oxo-5(S),12(R)-dihydroxy-eicosa-8-trans-6,14-cis-trienoyl-CoA + H+ + NADH | peroxisome | 1.1.1.35, 1.1.1.211 | ACAA1 and EHHADH and HSD17B4 | 11368003, 9862787
MAR01277 | 3-oxo-5(S),12(R)-dihydroxy-eicosa-8-trans-6,14-cis-trienoyl-CoA + CoA → 3(S),10(R)-OH-octadeca-6-trans-4,12-cis-trienoyl-CoA + acetyl-CoA | peroxisome | 2.3.1.16 | ACAA1 and MYO5B | 9862787, 11368003
MAR01279 | 3(S),10(R)-OH-octadeca-6-trans-4,12-cis-trienoyl-CoA + H2O → 3(S),10(R)-OH-octadeca-6-trans-4,12-cis-trienoate + CoA + H+ | peroxisome | 3.1.2.2 | ACOT7 or ACOT2 or BAAT or ACOT4 or ACOT1 or ACOT6 | 11673457
MAR01285 | 10,11-dihydro-12-epi-LTB4 → 10,11-dihydro-LTB4 | cytosol | - | - | 9862787, 8244977 Closed in the default model.
MAR01287 | H+ + leukotriene E4 + NADPH + O2 → 20-hydroxy-LTE4 + H2O + NADP+ | peroxisome | 1.14.13.34 | - | 12054595
MAR01288 | 20-hydroxy-LTE4 + NAD+ → 20-oxo-LTE4 + H+ + NADH | peroxisome | 1.1.1.1 | ADHFE1 or ADH6 or ADH1A or ADH7 or ADH1B or ADH5 or ADH4 or ADH1C | 12054595
MAR01289 | 20-oxo-LTE4 + H2O + NAD+ → 20-COOH-LTE4 + 2 H+ + NADH | peroxisome | 1.2.1.3 | ALDH3A2 or ALDH2 or ALDH1B1 or ALDH9A1 or ALDH7A1 | 12054595
MAR01290 | 20-COOH-LTE4-CoA + AMP + PPi ⇌ 20-COOH-LTE4 + ATP + CoA | peroxisome | 6.2.1.3 | ACSL4 or ACSBG1 or ACSL3 or ACSBG2 or SLC27A2 or ACSL1 or ACSL6 or ACSL5 or MEIKIN | 9784915
MAR01291 | 20-COOH-LTE4-CoA + O2 → (18E)-20-oxo-20-CoA-LTE4 + H2O2 | peroxisome | 1.3.3.6 | ACOX3 or ACOX1 | 12054595
MAR01292 | (18E)-20-oxo-20-CoA-LTE4 + H2O → 18(R)-hydroxy-20-oxo-20-CoA-LTE4 | peroxisome | 4.2.1.17 | HADHA and EHHADH and ECI1 and ECI2 | 12054595
MAR01293 | 18(R)-hydroxy-20-oxo-20-CoA-LTE4 + NAD+ → 20-COOH-18-oxo-LTE4-CoA + H+ + NADH | peroxisome | 1.1.1.35, 1.1.1.211 | ACAA1 and EHHADH and HSD17B4 | 12054595, 12054595
MAR01294 | 20-COOH-18-oxo-LTE4-CoA + CoA → acetyl-CoA + omega-COOH-dinor-LTE4-CoA | peroxisome | 2.3.1.16 | ACAA1 and MYO5B | 12054595
MAR01295 | 18-COOH-LTE4 + CoA + H+ ⇌ H2O + omega-COOH-dinor-LTE4-CoA | peroxisome | 3.1.2.2 | ACOT7 or ACOT2 or BAAT or ACOT4 or ACOT1 or ACOT6 | 11673457
MAR01296 | O2 + omega-COOH-dinor-LTE4-CoA → 18-COOH-(16E)-dinor-LTE5-CoA + H2O2 | peroxisome | 1.3.3.6 | ACAA1 or ACOX3 or ACOX1 or ACOX2 | 12054595
MAR01297 | 18-COOH-(15E)-dinor-LTE4-CoA + NADP+ ⇌ 18-COOH-(16E)-dinor-LTE5-CoA + H+ + NADPH | peroxisome | 1.3.1.34 | DECR1 or DECR2 | 12054595
MAR01298 | 16e-18-oxo-18-CoA-dinor-LTE4 ⇌ 18-COOH-(15E)-dinor-LTE4-CoA | peroxisome | 5.3.3.8 | HADHA and EHHADH and ECI1 and ECI2 | 12054595
MAR01299 | 16e-18-oxo-18-CoA-dinor-LTE4 + H2O → 16(S)-hydroxy-18-oxo-18-CoA-LTE4 | peroxisome | 4.2.1.17 | HADHA and EHHADH and ECI1 and ECI2 | 12054595
MAR01300 | 16(S)-hydroxy-18-oxo-18-CoA-LTE4 + NAD+ → 16,18-oxo-18-CoA-dinor-LTE4 + H+ + NADH | peroxisome | 1.1.1.35, 1.1.1.211 | ACAA1 and EHHADH and HSD17B4 | 12054595, 12054595
MAR01301 | 16e-18-oxo-18-CoA-dinor-LTE4 + CoA + H2O → acetyl-CoA + 5 H+ + omega-COOH-tetranor-LTE3-CoA | peroxisome | 2.3.1.16 | ACAA1 and MYO5B | -
MAR01303 | 3 H+ + O2 + omega-COOH-tetranor-LTE3-CoA → (13E)-tetranor-16-oxo-16-CoA-LTE4 + H2O2 | peroxisome | 1.3.3.6 | ACOX3 or ACOX1 | -
MAR01304 | (13E)-tetranor-16-oxo-16-CoA-LTE4 + H2O → (13E)-tetranor-16-carboxy-LTE4 + CoA + H+ | peroxisome | 3.1.2.2 | ACOT7 or ACOT2 or BAAT or ACOT4 or ACOT1 or ACOT6 | 11673457

Genes: LTA4H, RNPEP, LTC4S, GGT5, GGT1, GGTLC2, GGT7, GGT2P, GGTLC1, GGT6, DPEP1, DPEP3, DPEP2, ZDHHC6, HHAT, LPCAT2, NAT14, SH3GLB1, ZDHHC8, PNPLA3, NAA10, PORCN, ZDHHC15, PLA2G15, ZDHHC2, YKT6, NAT9, NAA40, LPCAT3, NAA50, NAA60, LPGAT1, MBOAT7, PLAAT2, NAT10, ZDHHC4, ESCO1, MBOAT2, NAT8, LIPT1, LPCAT1, ZDHHC7, ZDHHC5, ZDHHC1, ZDHHC12, ZDHHC3, ZDHHC19, NAT16, ZDHHC16, ESCO2, MBOAT1, LCLAT1, NAA20, ZDHHC24, ZDHHC14, ZDHHC21, LPCAT4, ZDHHC13, ZDHHC22, MBOAT4, ZDHHC20, DGAT2L6, ZDHHC23, SATL1, ZDHHC17, ZDHHC9, ZDHHC11, GLYATL3, ZDHHC18, ZDHHC11B, NAA80, ALOX5, ALOX12, HPGD, HSD17B14, HSD3B7, DHRS2, HTATIP2, RDH10, MDH1B, RDH12, CBR4, CTBP1, RDH13, BDH2, HSD11B1L, SDR9C7, SDR16C5, HSD11B2, SDR42E2, SDR42E1, WWOX, AKR1C1, ADH5, AKR1B10, HSD17B11, AKR1C4, HSD17B8, AKR1B15, RDH14, DHRS4, CBR1, CBR3, CYP4F11, CYP4F22, CYP4F2, CYP4F8, CYP4F3, MGST1, GSTO2, GSTP1, MGST2, GSTT2, GSTZ1, GSTT2B, GSTM1, GSTM5, GSTM3, MGST3, PTGES, GSTO1, HPGDS, GSTM4, GSTA4, GSTA3, GSTA5, GSTK1, GSTM2, GSTA1, GSTA2, ADHFE1, ADH6, ADH1A, ADH7, ADH1B, ADH4, ADH1C, ALDH3A2, ALDH2, ALDH1B1, ALDH9A1, ALDH7A1, CYP3A43, CYP2D6, CYP3A5, CYP2C18, CYP2E1, CYP2J2, CYP19A1, CYP1B1, CYP2C9, CYP2C8, CYP1A1, CYP1A2, CYP4B1, CYP2U1, CYP3A4, CYP3A7, CYP2S1, CYP4Z1, CYP4F12, CYP4X1, CYP2B6, CYP2F1, CYP2A13, CYP2A7, CYP2A6, CYP3A7-CYP3A51P, CYP2C19, ACSL4, ACSBG1, ACSL3, ACSBG2, SLC27A2, ACSL1, ACSL6, ACSL5, MEIKIN, ACOX3, ACOX1, HADHA, EHHADH, ECHS1, ECI1, ECI2, HSD17B10, HADH, ACAA1, HSD17B4, HADHB, ACAA2, MYO5B, ACOT7, ACOT2, BAAT, ACOT4, ACOT1, ACOT6, PTGR1, HSD17B12, TECRL, ACOX2, DECR1, DECR2, GGTLC3

Subsystem: Leukotriene metabolism